Biosynthesis of cofactors - Eremothecium cymbalariae
KEGG pathway erc01240
Organism: Eremothecium cymbalariae (Eukaryotes > Fungi > Ascomycetes > Saccharomycetes)
Projected from a reference pathway through KEGG orthologs, so not all of it need apply to this organism.
Only part of this genome's gene assignments is listed here.
Class: Pathway map

Riboflavin biosynthesis, fungi, GTP => riboflavin/FMN/FAD (module M00911, complete in this genome)
1) GTP => 2,5-Diamino-6-(5-phospho-D-ribosylamino)pyrimidin-4(3H)-one. GTP + 4 H2O <=> Formate + 2,5-Diamino-6-(5-phospho-D-ribosylamino)pyrimidin-4(3H)-one + 2 Orthophosphate (R00425, EC 3.5.4.25). Catalysed by GTP cyclohydrolase II: Ecym_7445.
2) 2,5-Diamino-6-(5-phospho-D-ribosylamino)pyrimidin-4(3H)-one => 2,5-Diamino-6-(5-phospho-D-ribitylamino)pyrimidin-4(3H)-one. 2,5-Diamino-6-(5-phospho-D-ribosylamino)pyrimidin-4(3H)-one + NADH + H+ <=> 2,5-Diamino-6-(5-phospho-D-ribitylamino)pyrimidin-4(3H)-one + NAD+ (R09375, EC 1.1.1.302). Catalysed by 2,5-diamino-6-(ribosylamino)-4(3H)-pyrimidinone 5'-phosphate reductase: Ecym_5336. Alternatively: 2,5-Diamino-6-(5-phospho-D-ribosylamino)pyrimidin-4(3H)-one + NADPH + H+ <=> 2,5-Diamino-6-(5-phospho-D-ribitylamino)pyrimidin-4(3H)-one + NADP+ (R09376, EC 1.1.1.302). Catalysed by 2,5-diamino-6-(ribosylamino)-4(3H)-pyrimidinone 5'-phosphate reductase: Ecym_5336.
3) 2,5-Diamino-6-(5-phospho-D-ribitylamino)pyrimidin-4(3H)-one => 5-Amino-6-(5'-phospho-D-ribitylamino)uracil. 2,5-Diamino-6-(5-phospho-D-ribitylamino)pyrimidin-4(3H)-one + H2O <=> 5-Amino-6-(5'-phospho-D-ribitylamino)uracil + Ammonia (R09377). Catalysed by tRNA pseudouridine32 synthase / 2,5-diamino-6-(5-phospho-D-ribitylamino)-pyrimidin-4(3H)-one deaminase: Ecym_3555.
4) 5-Amino-6-(5'-phospho-D-ribitylamino)uracil => 5-Amino-6-(1-D-ribitylamino)uracil. Reaction R07280.
5) New starting compound: D-Ribulose 5-phosphate => L-3,4-Dihydroxybutan-2-one 4-phosphate. D-Ribulose 5-phosphate <=> L-3,4-Dihydroxybutan-2-one 4-phosphate + Formate (R07281, EC 4.1.99.12). Catalysed by 3,4-dihydroxy 2-butanone 4-phosphate synthase: Ecym_2785.
6) 5-Amino-6-(1-D-ribitylamino)uracil + L-3,4-Dihydroxybutan-2-one 4-phosphate => 6,7-Dimethyl-8-(D-ribityl)lumazine. 5-Amino-6-(1-D-ribitylamino)uracil + L-3,4-Dihydroxybutan-2-one 4-phosphate <=> 6,7-Dimethyl-8-(D-ribityl)lumazine + 2 H2O + Orthophosphate (R04457, EC 2.5.1.78). Catalysed by 6,7-dimethyl-8-ribityllumazine synthase: Ecym_2009.
7) 6,7-Dimethyl-8-(D-ribityl)lumazine => Riboflavin. 2 6,7-Dimethyl-8-(D-ribityl)lumazine <=> Riboflavin + 5-Amino-6-(1-D-ribitylamino)uracil (R00066, EC 2.5.1.9). Catalysed by riboflavin synthase: Ecym_4395.
8) Riboflavin => FMN. ATP + Riboflavin <=> ADP + FMN (R00549, EC 2.7.1.26). Catalysed by riboflavin kinase: Ecym_5120.
9) FMN => FAD. ATP + FMN <=> Diphosphate + FAD (R00161, EC 2.7.7.2). Catalysed by FAD synthetase: Ecym_5278.

Heme biosynthesis, animals and fungi, glycine => heme (module M00868, complete in this genome)
1) Glycine => 5-Aminolevulinate. Succinyl-CoA + Glycine <=> 5-Aminolevulinate + CoA + CO2 (R00830, EC 2.3.1.37). Catalysed by 5-aminolevulinate synthase: Ecym_5125.
2) 5-Aminolevulinate => Porphobilinogen. 2 5-Aminolevulinate <=> Porphobilinogen + 2 H2O (R00036, EC 4.2.1.24). Catalysed by porphobilinogen synthase: Ecym_7339.
3) Porphobilinogen => Hydroxymethylbilane. 4 Porphobilinogen + H2O <=> Hydroxymethylbilane + 4 Ammonia (R00084, EC 2.5.1.61). Catalysed by hydroxymethylbilane synthase: Ecym_5122.
4) Hydroxymethylbilane => Uroporphyrinogen III. Hydroxymethylbilane <=> Uroporphyrinogen III + H2O (R03165, EC 4.2.1.75). Catalysed by uroporphyrinogen-III synthase: Ecym_6242.
5) Uroporphyrinogen III => Coproporphyrinogen III. Uroporphyrinogen III <=> Coproporphyrinogen III + 4 CO2 (R03197, EC 4.1.1.37). Catalysed by uroporphyrinogen decarboxylase: Ecym_2676.
6) Coproporphyrinogen III => Protoporphyrinogen IX. Coproporphyrinogen III + Oxygen <=> Protoporphyrinogen IX + 2 CO2 + 2 H2O (R03220, EC 1.3.3.3). Catalysed by coproporphyrinogen III oxidase: Ecym_2653.
7) Protoporphyrinogen IX => Protoporphyrin. Protoporphyrinogen IX + 3 Oxygen <=> Protoporphyrin + 3 Hydrogen peroxide (R03222, EC 1.3.3.4). Catalysed by protoporphyrinogen/coproporphyrinogen III oxidase: Ecym_1262.
8) Protoporphyrin => Heme. Protoporphyrin + Fe2+ <=> Heme + 2 H+ (R00310, EC 4.98.1.1). Catalysed by protoporphyrin/coproporphyrin ferrochelatase: Ecym_3122.

NAD biosynthesis, tryptophan => quinolinate => NAD (module M00912, complete in this genome)
1) L-Tryptophan => L-Formylkynurenine. L-Tryptophan + Oxygen <=> L-Formylkynurenine (R00678, EC 1.13.11.52). Catalysed by indoleamine 2,3-dioxygenase: Ecym_4655.
2) L-Formylkynurenine => L-Kynurenine. L-Formylkynurenine + H2O <=> Formate + L-Kynurenine (R01959, EC 3.5.1.9). Catalysed by kynurenine formamidase: Ecym_4070.
3) L-Kynurenine => 3-Hydroxy-L-kynurenine. L-Kynurenine + Oxygen + NADPH + H+ <=> 3-Hydroxy-L-kynurenine + NADP+ + H2O (R01960, EC 1.14.13.9). Catalysed by kynurenine 3-monooxygenase: Ecym_7125.
4) 3-Hydroxy-L-kynurenine => 3-Hydroxyanthranilate. 3-Hydroxy-L-kynurenine + H2O <=> 3-Hydroxyanthranilate + L-Alanine (R02668, EC 3.7.1.3). Catalysed by kynureninase: Ecym_4151.
5) 3-Hydroxyanthranilate => 2-Amino-3-carboxymuconate semialdehyde. 3-Hydroxyanthranilate + Oxygen <=> 2-Amino-3-carboxymuconate semialdehyde (R02665, EC 1.13.11.6). Catalysed by 3-hydroxyanthranilate 3,4-dioxygenase: Ecym_7384.
6) 2-Amino-3-carboxymuconate semialdehyde => Quinolinate. Quinolinate + H2O <=> 2-Amino-3-carboxymuconate semialdehyde (R04293). Non-enzymatic.
7) Quinolinate => Nicotinate D-ribonucleotide. Nicotinate D-ribonucleotide + Diphosphate + CO2 <=> Quinolinate + 5-Phospho-alpha-D-ribose 1-diphosphate (R03348, EC 2.4.2.19). Catalysed by nicotinate-nucleotide pyrophosphorylase (carboxylating): Ecym_2592.
8) Nicotinate D-ribonucleotide => Deamino-NAD+. ATP + Nicotinate D-ribonucleotide <=> Diphosphate + Deamino-NAD+ (R03005, EC 2.7.7.1, 2.7.7.18). Catalysed by nicotinamide mononucleotide adenylyltransferase: Ecym_7352.
9) Deamino-NAD+ => NAD+. ATP + Deamino-NAD+ + L-Glutamine + H2O <=> AMP + Diphosphate + NAD+ + L-Glutamate (R00257, EC 6.3.5.1). Catalysed by NAD+ synthase (glutamine-hydrolysing): Ecym_8175.

Ubiquinone biosynthesis, eukaryotes, 4-hydroxybenzoate + polyprenyl-PP => ubiquinone (module M00128, complete in this genome)
1) 4-Hydroxybenzoate + all-trans-Polyprenyl diphosphate => 4-Hydroxy-3-polyprenylbenzoate. all-trans-Polyprenyl diphosphate + 4-Hydroxybenzoate <=> 4-Hydroxy-3-polyprenylbenzoate + Diphosphate (R05000, EC 2.5.1.39). Catalysed by 4-hydroxybenzoate polyprenyltransferase: Ecym_2520.
2) 4-Hydroxy-3-polyprenylbenzoate => 3,4-Dihydroxy-5-polyprenylbenzoate. 4-Hydroxy-3-polyprenylbenzoate + 2 Reduced [2Fe-2S] ferredoxin + Oxygen + 2 H+ <=> 3,4-Dihydroxy-5-polyprenylbenzoate + 2 Oxidized [2Fe-2S] ferredoxin + H2O (R08770, EC 1.14.15.45). Catalysed by 4-hydroxy-3-polyprenylbenzoate 5-hydroxylase / 2-methoxy-6-polyprenylphenol 4-hydroxylase: Ecym_1120.
3) 3,4-Dihydroxy-5-polyprenylbenzoate => 3-Methoxy-4-hydroxy-5-polyprenylbenzoate. 3,4-Dihydroxy-5-polyprenylbenzoate + S-Adenosyl-L-methionine <=> 3-Methoxy-4-hydroxy-5-polyprenylbenzoate + S-Adenosyl-L-homocysteine (R08771, EC 2.1.1.114). Catalysed by polyprenyldihydroxybenzoate methyltransferase / 3-demethylubiquinol 3-O-methyltransferase: Ecym_2788.
4) 3-Methoxy-4-hydroxy-5-polyprenylbenzoate => 2-Polyprenyl-6-methoxyphenol. 3-Methoxy-4-hydroxy-5-polyprenylbenzoate <=> 2-Polyprenyl-6-methoxyphenol + CO2 (R08772, EC 4.1.1.130). Catalysed by 4-hydroxy-3-methoxy-5-polyprenylbenzoate decarboxylase: Ecym_4156.
5) 2-Polyprenyl-6-methoxyphenol => 2-Methoxy-6-all-trans-polyprenyl-1,4-benzoquinol. 2-Polyprenyl-6-methoxyphenol + 2 Reduced [2Fe-2S] ferredoxin + Oxygen + 2 H+ <=> 2-Methoxy-6-all-trans-polyprenyl-1,4-benzoquinol + 2 Oxidized [2Fe-2S] ferredoxin + H2O (R13426, EC 1.14.15.46). Catalysed by 4-hydroxy-3-polyprenylbenzoate 5-hydroxylase / 2-methoxy-6-polyprenylphenol 4-hydroxylase: Ecym_1120.
6) 2-Methoxy-6-all-trans-polyprenyl-1,4-benzoquinol => 5-Methoxy-2-methyl-3-(all-trans-polyprenyl)benzene-1,4-diol. S-Adenosyl-L-methionine + 2-Methoxy-6-all-trans-polyprenyl-1,4-benzoquinol <=> S-Adenosyl-L-homocysteine + 5-Methoxy-2-methyl-3-(all-trans-polyprenyl)benzene-1,4-diol (R09737, EC 2.1.1.201). Catalysed by 2-methoxy-6-polyprenyl-1,4-benzoquinol methylase: Ecym_4604.
7) 5-Methoxy-2-methyl-3-(all-trans-polyprenyl)benzene-1,4-diol => 2-Polyprenyl-3-methyl-6-methoxy-1,4-benzoquinone. Reaction R13456.
8) 2-Polyprenyl-3-methyl-6-methoxy-1,4-benzoquinone => 2-Polyprenyl-3-methyl-5-hydroxy-6-methoxy-1,4-benzoquinone. 2-Polyprenyl-3-methyl-6-methoxy-1,4-benzoquinone + NADH + Oxygen <=> 2-Polyprenyl-3-methyl-5-hydroxy-6-methoxy-1,4-benzoquinone + NAD+ + H2O (R13408, EC 1.14.13.253). Catalysed by 3-demethoxyubiquinone 3-hydroxylase (NADH): Ecym_4516.
9) 2-Polyprenyl-3-methyl-5-hydroxy-6-methoxy-1,4-benzoquinone => Ubiquinone. 2-Polyprenyl-3-methyl-5-hydroxy-6-methoxy-1,4-benzoquinone + S-Adenosyl-L-methionine <=> Ubiquinone + S-Adenosyl-L-homocysteine (R08781, EC 2.1.1.64). Catalysed by polyprenyldihydroxybenzoate methyltransferase / 3-demethylubiquinol 3-O-methyltransferase: Ecym_2788.

De novo pyrimidine biosynthesis, glutamine (+ PRPP) => UMP (module M00051, complete in this genome)
1) L-Glutamine => Carbamoyl phosphate. 2 ATP + L-Glutamine + HCO3- + H2O <=> 2 ADP + Orthophosphate + L-Glutamate + Carbamoyl phosphate (R00575, EC 6.3.5.5). Catalysed by carbamoyl-phosphate synthase large subunit: Ecym_7186; carbamoyl-phosphate synthase small subunit: Ecym_1478; carbamoyl-phosphate synthase / aspartate carbamoyltransferase: Ecym_5206.
2) Carbamoyl phosphate => N-Carbamoyl-L-aspartate. Carbamoyl phosphate + L-Aspartate <=> Orthophosphate + N-Carbamoyl-L-aspartate (R01397, EC 2.1.3.2). Catalysed by carbamoyl-phosphate synthase / aspartate carbamoyltransferase: Ecym_5206.
3) N-Carbamoyl-L-aspartate => (S)-Dihydroorotate. (S)-Dihydroorotate + H2O <=> N-Carbamoyl-L-aspartate (R01993, EC 3.5.2.3). Catalysed by dihydroorotase: Ecym_7014.
4) (S)-Dihydroorotate => Orotate. (S)-Dihydroorotate + Quinone <=> Orotate + Hydroquinone (R01868, EC 1.3.5.2). Catalysed by dihydroorotate dehydrogenase: Ecym_8019.
5) Orotate + 5-Phospho-alpha-D-ribose 1-diphosphate => Orotidine 5'-phosphate. Orotidine 5'-phosphate + Diphosphate <=> Orotate + 5-Phospho-alpha-D-ribose 1-diphosphate (R01870, EC 2.4.2.10). Catalysed by orotate phosphoribosyltransferase: Ecym_2705.
6) Orotidine 5'-phosphate => UMP. Orotidine 5'-phosphate <=> UMP + CO2 (R00965, EC 4.1.1.23). Catalysed by orotidine-5'-phosphate decarboxylase: Ecym_1363.

Thiamine biosynthesis, pyridoxal-5P => TMP/thiamine/TPP (module M00898, complete in this genome)
1) Glycine + NAD+ => ADP-5-ethyl-4-methylthiazole-2-carboxylate. NAD+ + Glycine + [Protein]-L-cysteine <=> ADP-5-ethyl-4-methylthiazole-2-carboxylate + Nicotinamide + [Protein]-dehydroalanine + 3 H2O (R10685, EC 2.4.2.60). Catalysed by cysteine-dependent adenosine diphosphate thiazole synthase: Ecym_6012.
2) ADP-5-ethyl-4-methylthiazole-2-carboxylate => 2-(2-Carboxy-4-methylthiazol-5-yl)ethyl phosphate. Reaction R10711.
3) New starting compound: Pyridoxal phosphate => 4-Amino-2-methyl-5-(phosphooxymethyl)pyrimidine. Pyridoxal phosphate + L-Histidine <=> 4-Amino-2-methyl-5-(phosphooxymethyl)pyrimidine (R10686). Catalysed by pyrimidine precursor biosynthesis enzyme: Ecym_3622.
4) 4-Amino-2-methyl-5-(phosphooxymethyl)pyrimidine => 4-Amino-5-hydroxymethyl-2-methylpyrimidine diphosphate. ATP + 4-Amino-2-methyl-5-(phosphooxymethyl)pyrimidine <=> ADP + 4-Amino-5-hydroxymethyl-2-methylpyrimidine diphosphate (R04509, EC 2.7.4.7). Catalysed by hydroxymethylpyrimidine/phosphomethylpyrimidine kinase / thiaminase: Ecym_5248.
5) 4-Amino-5-hydroxymethyl-2-methylpyrimidine diphosphate + 2-(2-Carboxy-4-methylthiazol-5-yl)ethyl phosphate => Thiamin monophosphate. 4-Amino-5-hydroxymethyl-2-methylpyrimidine diphosphate + 2-(2-Carboxy-4-methylthiazol-5-yl)ethyl phosphate <=> Thiamin monophosphate + Diphosphate + CO2 (R10712, EC 2.5.1.3). Catalysed by thiamine-phosphate diphosphorylase / hydroxyethylthiazole kinase: Ecym_2185.
6) Thiamin monophosphate => Thiamine. Thiamin monophosphate + H2O <=> Thiamine + Orthophosphate (R02135, EC 3.1.3.1). Catalysed by alkaline phosphatase: Ecym_2551.
7) Thiamine => Thiamin diphosphate. ATP + Thiamine <=> AMP + Thiamin diphosphate (R00619, EC 2.7.6.2). Catalysed by thiamine pyrophosphokinase: Ecym_4555.

Adenine ribonucleotide biosynthesis, IMP => ADP,ATP (module M00049, complete in this genome)
1) IMP => N6-(1,2-Dicarboxyethyl)-AMP. GTP + IMP + L-Aspartate <=> GDP + Orthophosphate + N6-(1,2-Dicarboxyethyl)-AMP (R01135, EC 6.3.4.4). Catalysed by adenylosuccinate synthase: Ecym_6469.
2) N6-(1,2-Dicarboxyethyl)-AMP => AMP. N6-(1,2-Dicarboxyethyl)-AMP <=> Fumarate + AMP (R01083, EC 4.3.2.2). Catalysed by adenylosuccinate lyase: Ecym_2452.
3) AMP => ADP. ATP + AMP <=> 2 ADP (R00127, EC 2.7.4.3). Catalysed by adenylate kinase: Ecym_4127; adenylate kinase: Ecym_4725. Alternatively: Nucleoside triphosphate + AMP <=> NDP + ADP (R00333, EC 2.7.4.10). Catalysed by nucleoside-triphosphate--adenylate kinase: Ecym_3518.
4) ADP => ATP. ATP + NDP <=> ADP + Nucleoside triphosphate (R00331, EC 2.7.4.6). Catalysed by nucleoside-diphosphate kinase: Ecym_2294.

Pyrimidine ribonucleotide biosynthesis, UMP => UDP/UTP,CDP/CTP (module M00052, complete in this genome)
1) UMP <=> UDP. ATP + UMP <=> ADP + UDP (R00158, EC 2.7.4.14). Catalysed by UMP-CMP kinase: Ecym_5638.
2) UDP <=> UTP. ATP + UDP <=> ADP + UTP (R00156, EC 2.7.4.6). Catalysed by nucleoside-diphosphate kinase: Ecym_2294.
3) UTP => CTP. ATP + UTP + Ammonia <=> ADP + Orthophosphate + CTP (R00571, EC 6.3.4.2). Catalysed by CTP synthase: Ecym_7167. Alternatively: ATP + UTP + L-Glutamine + H2O <=> ADP + Orthophosphate + CTP + L-Glutamate (R00573, EC 6.3.4.2). Catalysed by CTP synthase: Ecym_7167.
4) CTP <=> CDP. ATP + CDP <=> ADP + CTP (R00570, EC 2.7.4.6). Catalysed by nucleoside-diphosphate kinase: Ecym_2294.

C1-unit interconversion, eukaryotes (module M00141, complete in this genome)
1) Tetrahydrofolate => 5,10-Methylenetetrahydrofolate. 5,10-Methylenetetrahydrofolate + Glycine + H2O <=> Tetrahydrofolate + L-Serine (R00945, EC 2.1.2.1). Catalysed by glycine hydroxymethyltransferase: Ecym_1505, Ecym_6310.
2) 5,10-Methylenetetrahydrofolate <=> 5,10-Methenyltetrahydrofolate. 5,10-Methylenetetrahydrofolate + NADP+ <=> 5,10-Methenyltetrahydrofolate + NADPH (R01220, EC 1.5.1.5). Catalysed by methylenetetrahydrofolate dehydrogenase (NADP+) / methenyltetrahydrofolate cyclohydrolase / formyltetrahydrofolate synthetase: Ecym_7378, Ecym_7435.
3) 5,10-Methenyltetrahydrofolate <=> 10-Formyltetrahydrofolate. 5,10-Methenyltetrahydrofolate + H2O <=> 10-Formyltetrahydrofolate + H+ (R01655, EC 3.5.4.9). Catalysed by methylenetetrahydrofolate dehydrogenase (NADP+) / methenyltetrahydrofolate cyclohydrolase / formyltetrahydrofolate synthetase: Ecym_7378, Ecym_7435.
4) 10-Formyltetrahydrofolate => Tetrahydrofolate. Tetrahydrofolate + Formate + ATP <=> ADP + Orthophosphate + 10-Formyltetrahydrofolate (R00943, EC 6.3.4.3). Catalysed by methylenetetrahydrofolate dehydrogenase (NADP+) / methenyltetrahydrofolate cyclohydrolase / formyltetrahydrofolate synthetase: Ecym_7378, Ecym_7435.

Lipoic acid biosynthesis, eukaryotes, octanoyl-ACP => dihydrolipoyl-H (module M00882, complete in this genome)
1) Octanoyl-[acp] => [Glycine cleavage system H]-N6-octanoyl-L-lysine. Octanoyl-[acp] + Glycine cleavage system H <=> [Glycine cleavage system H]-N6-octanoyl-L-lysine + Acyl-carrier protein (R12428, EC 2.3.1.181). Catalysed by lipoyl(octanoyl) transferase 2: Ecym_4160.
2) [Glycine cleavage system H]-N6-octanoyl-L-lysine => Dihydrolipoylprotein. [Glycine cleavage system H]-N6-octanoyl-L-lysine + [Fe-S] cluster scaffold protein carrying a [4Fe-4S]2+ cluster + 2 S-Adenosyl-L-methionine + 2 Reduced [2Fe-2S] ferredoxin + 8 H+ <=> Dihydrolipoylprotein + [Fe-S] cluster scaffold protein + 2 Hydrogen sulfide + 4 Fe2+ + 2 L-Methionine + 2 5'-Deoxyadenosine + 2 Oxidized [2Fe-2S] ferredoxin (R12424, EC 2.8.1.8). Catalysed by lipoyl synthase: Ecym_7103.

Lipoic acid biosynthesis, octanoyl-CoA => dihydrolipoyl-E2 (module M00884, complete in this genome)
1) Octanoyl-CoA => [Lipoyl-carrier protein E2]-N6-octanoyl-L-lysine. Octanoyl-CoA + Lipoyl-carrier protein E2 <=> [Lipoyl-carrier protein E2]-N6-octanoyl-L-lysine + CoA (R12431, EC 2.3.1.-). Catalysed by octanoyl-CoA:protein transferase: Ecym_2328.
2) [Lipoyl-carrier protein E2]-N6-octanoyl-L-lysine => Enzyme N6-(dihydrolipoyl)lysine. [Lipoyl-carrier protein E2]-N6-octanoyl-L-lysine + [Fe-S] cluster scaffold protein carrying a [4Fe-4S]2+ cluster + 2 S-Adenosyl-L-methionine + 2 Reduced [2Fe-2S] ferredoxin + 8 H+ <=> Enzyme N6-(dihydrolipoyl)lysine + [Fe-S] cluster scaffold protein + 2 Hydrogen sulfide + 4 Fe2+ + 2 L-Methionine + 2 5'-Deoxyadenosine + 2 Oxidized [2Fe-2S] ferredoxin (R12423, EC 2.8.1.8). Catalysed by lipoyl synthase: Ecym_7103.

Tetrahydrofolate biosynthesis, GTP => THF (module M00126, partly present)
1) GTP => Formamidopyrimidine nucleoside triphosphate. GTP + H2O <=> Formamidopyrimidine nucleoside triphosphate (R00428, EC 3.5.4.16). Catalysed by GTP cyclohydrolase IA: Ecym_4772.
2) Formamidopyrimidine nucleoside triphosphate => 2,5-Diaminopyrimidine nucleoside triphosphate. Formamidopyrimidine nucleoside triphosphate + H2O <=> 2,5-Diaminopyrimidine nucleoside triphosphate + Formate (R05046, EC 3.5.4.16). Catalysed by GTP cyclohydrolase IA: Ecym_4772.
3) 2,5-Diaminopyrimidine nucleoside triphosphate <=> 2,5-Diamino-6-(5'-triphosphoryl-3',4'-trihydroxy-2'-oxopentyl)-amino-4-oxopyrimidine (R05048, EC 3.5.4.16). Catalysed by GTP cyclohydrolase IA: Ecym_4772.
4) 2,5-Diamino-6-(5'-triphosphoryl-3',4'-trihydroxy-2'-oxopentyl)-amino-4-oxopyrimidine => 7,8-Dihydroneopterin 3'-triphosphate. 7,8-Dihydroneopterin 3'-triphosphate + H2O <=> 2,5-Diamino-6-(5'-triphosphoryl-3',4'-trihydroxy-2'-oxopentyl)-amino-4-oxopyrimidine (R04639, EC 3.5.4.16). Catalysed by GTP cyclohydrolase IA: Ecym_4772.
5) 7,8-Dihydroneopterin 3'-triphosphate => Dihydroneopterin phosphate. Reaction R04638.
6) Dihydroneopterin phosphate => 7,8-Dihydroneopterin. Reaction R04621.
Alternative to steps 5-6: 7,8-Dihydroneopterin 3'-triphosphate => 7,8-Dihydroneopterin. 7,8-Dihydroneopterin 3'-triphosphate + 3 H2O <=> 7,8-Dihydroneopterin + 3 Orthophosphate (R04620, EC 3.1.3.1). Catalysed by alkaline phosphatase: Ecym_2551.
7) 7,8-Dihydroneopterin => 6-(Hydroxymethyl)-7,8-dihydropterin. 7,8-Dihydroneopterin <=> Glycolaldehyde + 6-(Hydroxymethyl)-7,8-dihydropterin (R03504, EC 4.1.2.25). Catalysed by dihydroneopterin aldolase / 2-amino-4-hydroxy-6-hydroxymethyldihydropteridine diphosphokinase / dihydropteroate synthase: Ecym_1119.
8) 6-(Hydroxymethyl)-7,8-dihydropterin => 6-Hydroxymethyl-7,8-dihydropterin diphosphate. ATP + 6-(Hydroxymethyl)-7,8-dihydropterin <=> AMP + 6-Hydroxymethyl-7,8-dihydropterin diphosphate (R03503, EC 2.7.6.3). Catalysed by dihydroneopterin aldolase / 2-amino-4-hydroxy-6-hydroxymethyldihydropteridine diphosphokinase / dihydropteroate synthase: Ecym_1119.
9) From the product of step 7: 6-(Hydroxymethyl)-7,8-dihydropterin => Dihydropteroate. 6-(Hydroxymethyl)-7,8-dihydropterin + 4-Aminobenzoate <=> Dihydropteroate + H2O (R03066, EC 2.5.1.15). Catalysed by dihydroneopterin aldolase / 2-amino-4-hydroxy-6-hydroxymethyldihydropteridine diphosphokinase / dihydropteroate synthase: Ecym_1119.
10) From the product of step 8: 6-Hydroxymethyl-7,8-dihydropterin diphosphate => Dihydropteroate. 6-Hydroxymethyl-7,8-dihydropterin diphosphate + 4-Aminobenzoate <=> Diphosphate + Dihydropteroate (R03067, EC 2.5.1.15). Catalysed by dihydroneopterin aldolase / 2-amino-4-hydroxy-6-hydroxymethyldihydropteridine diphosphokinase / dihydropteroate synthase: Ecym_1119.
11) Dihydropteroate => Dihydrofolate. ATP + Dihydropteroate + L-Glutamate <=> ADP + Orthophosphate + Dihydrofolate (R02237, EC 6.3.2.12, 6.3.2.17). Catalysed by folylpolyglutamate synthase: Ecym_2404; dihydrofolate synthase: Ecym_6102.
12) Dihydrofolate <=> Tetrahydrofolate. Tetrahydrofolate + NAD+ <=> Dihydrofolate + NADH + H+ (R00936, EC 1.5.1.3). Catalysed by dihydrofolate reductase: Ecym_2414. Alternatively: Tetrahydrofolate + NADP+ <=> Dihydrofolate + NADPH + H+ (R00939, EC 1.5.1.3). Catalysed by dihydrofolate reductase: Ecym_2414.

Siroheme biosynthesis, glutamyl-tRNA => siroheme (module M00846, partly present)
1) L-Glutamyl-tRNA(Glu) => (S)-4-Amino-5-oxopentanoate. Reaction R04109.
2) (S)-4-Amino-5-oxopentanoate => 5-Aminolevulinate. Reaction R02272.
3) 5-Aminolevulinate => Porphobilinogen. Reaction R00036 (Ecym_7339), as in step 2 of module M00868.
4) Porphobilinogen => Hydroxymethylbilane. Reaction R00084 (Ecym_5122), as in step 3 of module M00868.
5) Hydroxymethylbilane => Uroporphyrinogen III. Reaction R03165 (Ecym_6242), as in step 4 of module M00868.
6) Uroporphyrinogen III => Precorrin 2. 2 S-Adenosyl-L-methionine + Uroporphyrinogen III <=> 2 S-Adenosyl-L-homocysteine + Precorrin 2 (R03194, EC 2.1.1.107). Catalysed by uroporphyrin-III C-methyltransferase: Ecym_5481.
7) Precorrin 2 => Sirohydrochlorin. Precorrin 2 + NAD+ <=> Sirohydrochlorin + NADH + H+ (R03947, EC 1.3.1.76). Catalysed by precorrin-2 dehydrogenase / sirohydrochlorin ferrochelatase: Ecym_3081.
8) Sirohydrochlorin => Siroheme. Siroheme + 2 H+ <=> Fe2+ + Sirohydrochlorin (R02864, EC 4.99.1.4). Catalysed by precorrin-2 dehydrogenase / sirohydrochlorin ferrochelatase: Ecym_3081.

Heme biosynthesis, bacteria, glutamyl-tRNA => coproporphyrin III => heme (module M00926, partly present)
1) L-Glutamyl-tRNA(Glu) => (S)-4-Amino-5-oxopentanoate. Reaction R04109.
2) (S)-4-Amino-5-oxopentanoate => 5-Aminolevulinate. Reaction R02272.
3) 5-Aminolevulinate => Porphobilinogen. Reaction R00036 (Ecym_7339), as in step 2 of module M00868.
4) Porphobilinogen => Hydroxymethylbilane. Reaction R00084 (Ecym_5122), as in step 3 of module M00868.
5) Hydroxymethylbilane => Uroporphyrinogen III. Reaction R03165 (Ecym_6242), as in step 4 of module M00868.
6) Uroporphyrinogen III => Coproporphyrinogen III. Reaction R03197 (Ecym_2676), as in step 5 of module M00868.
7) Coproporphyrinogen III => Coproporphyrin III. Coproporphyrinogen III + 3 Oxygen <=> Coproporphyrin III + 3 Hydrogen peroxide (R04178, EC 1.3.3.15). Catalysed by protoporphyrinogen/coproporphyrinogen III oxidase: Ecym_1262.
8) Coproporphyrin III => Fe-coproporphyrin III. Fe-coproporphyrin III + 2 H+ <=> Coproporphyrin III + Fe2+ (R11329, EC 4.99.1.9). Catalysed by protoporphyrin/coproporphyrin ferrochelatase: Ecym_3122.
9) Fe-coproporphyrin III => Heme. Reaction R11522.

Coenzyme A biosynthesis, pantothenate => CoA (module M00120, partly present)
1) Pantothenate => D-4'-Phosphopantothenate. ATP + Pantothenate <=> ADP + D-4'-Phosphopantothenate (R03018, EC 2.7.1.33). Catalysed by type II pantothenate kinase: Ecym_1024.
2) D-4'-Phosphopantothenate => (R)-4'-Phosphopantothenoyl-L-cysteine. ATP + D-4'-Phosphopantothenate + L-Cysteine <=> AMP + Diphosphate + (R)-4'-Phosphopantothenoyl-L-cysteine (R04230, EC 6.3.2.51). Catalysed by phosphopantothenate---cysteine ligase (ATP): Ecym_3343.
3) (R)-4'-Phosphopantothenoyl-L-cysteine => Pantetheine 4'-phosphate. Reaction R03269.
4) Pantetheine 4'-phosphate => Dephospho-CoA. ATP + Pantetheine 4'-phosphate <=> Diphosphate + Dephospho-CoA (R03035, EC 2.7.7.3). Catalysed by pantetheine-phosphate adenylyltransferase: Ecym_5670.
5) Dephospho-CoA => CoA. ATP + Dephospho-CoA <=> ADP + CoA (R00130, EC 2.7.1.24). Catalysed by dephospho-CoA kinase: Ecym_4163.

Pantothenate biosynthesis, 2-oxoisovalerate/spermine => pantothenate (module M00913, partly present)
1) 3-Methyl-2-oxobutanoic acid => 2-Dehydropantoate. 5,10-Methylenetetrahydrofolate + 3-Methyl-2-oxobutanoic acid + H2O <=> Tetrahydrofolate + 2-Dehydropantoate (R01226, EC 2.1.2.11). Catalysed by 3-methyl-2-oxobutanoate hydroxymethyltransferase: Ecym_7075.
2) 2-Dehydropantoate => (R)-Pantoate. Reaction R02472.
3) New starting compound: Spermine => 3-Aminopropanal. Spermine + Oxygen + H2O <=> Spermidine + 3-Aminopropanal + Hydrogen peroxide (R09076, EC 1.5.3.17). Catalysed by polyamine oxidase: Ecym_4580.
4) 3-Aminopropanal => beta-Alanine. 3-Aminopropanal + NAD+ + H2O <=> beta-Alanine + NADH + H+ (R00904, EC 1.2.1.3). Catalysed by aldehyde dehydrogenase (NAD+): Ecym_3381, Ecym_5004.
5) (R)-Pantoate + beta-Alanine => Pantothenate. ATP + (R)-Pantoate + beta-Alanine <=> AMP + Diphosphate + Pantothenate (R02473, EC 6.3.2.1). Catalysed by pantoate--beta-alanine ligase: Ecym_4023.

Glutathione biosynthesis, glutamate => glutathione (module M00118, partly present)
1) L-Glutamate => gamma-L-Glutamyl-L-cysteine. ATP + L-Glutamate + L-Cysteine <=> ADP + Orthophosphate + gamma-L-Glutamyl-L-cysteine (R00894, EC 6.3.2.2). Catalysed by glutamate---cysteine ligase catalytic subunit: Ecym_6350.
2) gamma-L-Glutamyl-L-cysteine => Glutathione. ATP + gamma-L-Glutamyl-L-cysteine + Glycine <=> ADP + Orthophosphate + Glutathione (R00497, EC 6.3.2.3). Catalysed by glutathione synthase: Ecym_2643.

Further reactions
L-Glutamate => L-Glutamyl-tRNA(Glu). tRNA(Glu) + L-Glutamate + ATP <=> L-Glutamyl-tRNA(Glu) + Diphosphate + AMP (R05578, EC 6.1.1.17). Catalysed by glutamyl-tRNA synthetase: Ecym_2626.
Malonyl-[acp] methyl ester => 3-Ketoglutaryl-[acp] methyl ester. Malonyl-[acp] methyl ester + Malonyl-[acyl-carrier protein] <=> 3-Ketoglutaryl-[acp] methyl ester + CO2 + Acyl-carrier protein (R10115, EC 2.3.1.179). Catalysed by 3-oxoacyl-[acyl-carrier-protein] synthase II: Ecym_4333.
3-Ketoglutaryl-[acp] methyl ester => 3-Hydroxyglutaryl-[acp] methyl ester. 3-Ketoglutaryl-[acp] methyl ester + NADPH + H+ <=> 3-Hydroxyglutaryl-[acp] methyl ester + NADP+ (R10116, EC 1.1.1.100). Catalysed by 3-oxoacyl-[acyl-carrier protein] reductase: Ecym_4561.
Glutaryl-[acp] methyl ester => 3-Ketopimeloyl-[acp] methyl ester. Glutaryl-[acp] methyl ester + Malonyl-[acyl-carrier protein] <=> 3-Ketopimeloyl-[acp] methyl ester + CO2 + Acyl-carrier protein (R10119, EC 2.3.1.179). Catalysed by 3-oxoacyl-[acyl-carrier-protein] synthase II: Ecym_4333.
3-Ketopimeloyl-[acp] methyl ester => 3-Hydroxypimeloyl-[acp] methyl ester. 3-Ketopimeloyl-[acp] methyl ester + NADPH + H+ <=> 3-Hydroxypimeloyl-[acp] methyl ester + NADP+ (R10120, EC 1.1.1.100). Catalysed by 3-oxoacyl-[acyl-carrier protein] reductase: Ecym_4561.
5-Methoxy-2-methyl-3-(all-trans-polyprenyl)benzene-1,4-diol => 3-Demethylubiquinol. 5-Methoxy-2-methyl-3-(all-trans-polyprenyl)benzene-1,4-diol + Reduced acceptor + Oxygen <=> 3-Demethylubiquinol + Acceptor + H2O (R12067, EC 1.14.99.60). Catalysed by 3-demethoxyubiquinol 3-hydroxylase: Ecym_4516.
D-Fructose 6-phosphate => D-Mannose 6-phosphate. D-Mannose 6-phosphate <=> D-Fructose 6-phosphate (R00772, EC 5.3.1.8). Catalysed by mannose-6-phosphate isomerase: Ecym_4481.
D-Mannose 6-phosphate <=> D-Mannose 1-phosphate (R01818, EC 5.4.2.8). Catalysed by phosphomannomutase: Ecym_1533.
D-Mannose 1-phosphate => GDP-mannose. GTP + D-Mannose 1-phosphate <=> Diphosphate + GDP-mannose (R00885, EC 2.7.7.13). Catalysed by mannose-1-phosphate guanylyltransferase: Ecym_2782.
D-Glucose 1-phosphate => UDP-glucose. UTP + D-Glucose 1-phosphate <=> Diphosphate + UDP-glucose (R00289, EC 2.7.7.9). Catalysed by UTP--glucose-1-phosphate uridylyltransferase: Ecym_7240.
D-Glucuronate => L-Gulonate. L-Gulonate + NADP+ <=> D-Glucuronate + NADPH + H+ (R01481, EC 1.1.1.2). Catalysed by alcohol dehydrogenase (NADP+): Ecym_1093.
2-Oxo-3-hydroxy-4-phosphobutanoate <=> O-Phospho-4-hydroxy-L-threonine. O-Phospho-4-hydroxy-L-threonine + 2-Oxoglutarate <=> 2-Oxo-3-hydroxy-4-phosphobutanoate + L-Glutamate (R05085, EC 2.6.1.52). Catalysed by phosphoserine aminotransferase: Ecym_3103.
Pyridoxine phosphate => Pyridoxal phosphate. Pyridoxine phosphate + Oxygen <=> Hydrogen peroxide + Pyridoxal phosphate (R00278, EC 1.4.3.5). Catalysed by pyridoxamine 5'-phosphate oxidase: Ecym_6030.
L-Valine <=> 3-Methyl-2-oxobutanoic acid. L-Valine + 2-Oxoglutarate <=> 3-Methyl-2-oxobutanoic acid + L-Glutamate (R01214, EC 2.6.1.42). Catalysed by branched-chain amino acid aminotransferase: Ecym_7478.
D-Ribose 5-phosphate + D-Glyceraldehyde 3-phosphate + L-Glutamine => Pyridoxal phosphate. D-Ribose 5-phosphate + D-Glyceraldehyde 3-phosphate + L-Glutamine <=> Pyridoxal phosphate + L-Glutamate + 3 H2O + Orthophosphate (R10089, EC 4.3.3.6). Catalysed by pyridoxal 5'-phosphate synthase pdxS subunit: Ecym_7002; pyridoxal 5'-phosphate synthase pdxT subunit: Ecym_7001.
Chorismate => 4-Amino-4-deoxychorismate. Chorismate + L-Glutamine <=> 4-Amino-4-deoxychorismate + L-Glutamate (R01716, EC 2.6.1.85). Catalysed by para-aminobenzoate synthetase: Ecym_2502.
4-Amino-4-deoxychorismate => 4-Aminobenzoate. 4-Amino-4-deoxychorismate <=> 4-Aminobenzoate + Pyruvate (R05553, EC 4.1.3.38). Catalysed by 4-amino-4-deoxychorismate lyase: Ecym_4714, Ecym_4778.
Phylloquinone => Phylloquinol. Phylloquinone + NADH + H+ <=> Phylloquinol + NAD+ (R03816, EC 1.6.5.2). Catalysed by NAD(P)H dehydrogenase (quinone): Ecym_8390.
Heme => Heme O. Heme + H2O + trans,trans-Farnesyl diphosphate <=> Heme O + Diphosphate (R07411, EC 2.5.1.141). Catalysed by heme o synthase: Ecym_2363.
Heme O => Heme A. Heme O + H2O + 2 Acceptor <=> Heme A + 2 Reduced acceptor (R07412, EC 1.17.99.9). Catalysed by heme a synthase: Ecym_6189.
GTP => 7,8-Dihydroneopterin 3'-triphosphate. GTP + H2O <=> 7,8-Dihydroneopterin 3'-triphosphate + Formate (R00424, EC 3.5.4.16). Catalysed by GTP cyclohydrolase IA: Ecym_4772.
4-Methyl-5-(2-phosphooxyethyl)thiazole + 4-Amino-5-hydroxymethyl-2-methylpyrimidine diphosphate => Thiamin monophosphate. 4-Amino-5-hydroxymethyl-2-methylpyrimidine diphosphate + 4-Methyl-5-(2-phosphooxyethyl)thiazole <=> Diphosphate + Thiamin monophosphate (R03223, EC 2.5.1.3). Catalysed by thiamine-phosphate diphosphorylase / hydroxyethylthiazole kinase: Ecym_2185.
Menaquinone => Menaquinol. Menaquinone + H+ + NADH <=> Menaquinol + NAD+ (R02964, EC 1.6.5.2). Catalysed by NAD(P)H dehydrogenase (quinone): Ecym_8390.
NAD+ => NADP+. ATP + NAD+ <=> ADP + NADP+ (R00104, EC 2.7.1.23). Catalysed by NAD+ kinase: Ecym_3568.
Dihydrofolate <=> Folate. Dihydrofolate + NAD+ <=> Folate + NADH + H+ (R02235, EC 1.5.1.3). Catalysed by dihydrofolate reductase: Ecym_2414.
Folate => Tetrahydrofolate. Tetrahydrofolate + 2 NAD+ <=> Folate + 2 NADH + 2 H+ (R00937, EC 1.5.1.3). Catalysed by dihydrofolate reductase: Ecym_2414.
Tetrahydrofolate <=> THF-L-glutamate. ATP + Tetrahydrofolate + L-Glutamate <=> ADP + Orthophosphate + THF-L-glutamate (R00942, EC 6.3.2.17). Catalysed by folylpolyglutamate synthase: Ecym_2404.
Folate => Tetrahydrofolate. Tetrahydrofolate + 2 NADP+ <=> Folate + 2 NADPH + 2 H+ (R00940, EC 1.5.1.3). Catalysed by dihydrofolate reductase: Ecym_2414.
Dihydrofolate <=> Folate. Dihydrofolate + NADP+ <=> Folate + NADPH + H+ (R02236, EC 1.5.1.3). Catalysed by dihydrofolate reductase: Ecym_2414.
Thiamine => 5-(2-Hydroxyethyl)-4-methylthiazole + 4-Amino-5-hydroxymethyl-2-methylpyrimidine. Thiamine + H2O <=> 4-Amino-5-hydroxymethyl-2-methylpyrimidine + 5-(2-Hydroxyethyl)-4-methylthiazole + H+ (R02133, EC 3.5.99.2). Catalysed by hydroxymethylpyrimidine/phosphomethylpyrimidine kinase / thiaminase: Ecym_5248.
4-Amino-5-hydroxymethyl-2-methylpyrimidine => 4-Amino-2-methyl-5-(phosphooxymethyl)pyrimidine. ATP + 4-Amino-5-hydroxymethyl-2-methylpyrimidine <=> ADP + 4-Amino-2-methyl-5-(phosphooxymethyl)pyrimidine (R03471, EC 2.7.1.49). Catalysed by hydroxymethylpyrimidine/phosphomethylpyrimidine kinase / thiaminase: Ecym_5248.
5-(2-Hydroxyethyl)-4-methylthiazole => 4-Methyl-5-(2-phosphooxyethyl)thiazole. ATP + 5-(2-Hydroxyethyl)-4-methylthiazole <=> ADP + 4-Methyl-5-(2-phosphooxyethyl)thiazole (R04448, EC 2.7.1.50). Catalysed by thiamine-phosphate diphosphorylase / hydroxyethylthiazole kinase: Ecym_2185.
Enzyme N6-(dihydrolipoyl)lysine <=> Enzyme N6-(lipoyl)lysine. Enzyme N6-(dihydrolipoyl)lysine + NAD+ <=> Enzyme N6-(lipoyl)lysine + NADH + H+ (R07618, EC 1.8.1.4). Catalysed by dihydrolipoyl dehydrogenase: Ecym_1455.
Pyridoxal <=> Pyridoxal phosphate. ATP + Pyridoxal <=> ADP + Pyridoxal phosphate (R00174, EC 2.7.1.35). Catalysed by pyridoxine kinase: Ecym_2492.
L-Methionine => S-Adenosyl-L-methionine. Orthophosphate + Diphosphate + S-Adenosyl-L-methionine <=> ATP + L-Methionine + H2O (R00177, EC 2.5.1.6). Catalysed by S-adenosylmethionine synthetase: Ecym_1063.
Nicotinamide => Nicotinate. Nicotinamide + H2O <=> Nicotinate + Ammonia (R01268, EC 3.5.1.19). Catalysed by nicotinamidase: Ecym_1410.
Nicotinate => Nicotinate D-ribonucleotide. Nicotinate D-ribonucleotide + Diphosphate + ADP + Orthophosphate <=> Nicotinate + 5-Phospho-alpha-D-ribose 1-diphosphate + ATP + H2O + H+ (R01724, EC 6.3.4.21). Catalysed by nicotinate phosphoribosyltransferase: Ecym_8310.
Pyridoxine <=> Pyridoxine phosphate. ATP + Pyridoxine <=> ADP + Pyridoxine phosphate (R01909, EC 2.7.1.35). Catalysed by pyridoxine kinase: Ecym_2492.
L-Cysteine => [Enzyme]-S-sulfanylcysteine. [Enzyme]-cysteine + L-Cysteine <=> [Enzyme]-S-sulfanylcysteine + L-Alanine (R07460, EC 2.8.1.7). Catalysed by cysteine desulfurase: Ecym_1297.
7,8-Dihydrobiopterin => Tetrahydrobiopterin. Tetrahydrobiopterin + NADP+ <=> 7,8-Dihydrobiopterin + NADPH + H+ (R11765, EC 1.5.1.3). Catalysed by dihydrofolate reductase: Ecym_2414.
THF-polyglutamate <=> THF-polyglutamate. ATP + THF-polyglutamate(n) + L-Glutamate <=> ADP + Orthophosphate + THF-polyglutamate(n+1) (R04241, EC 6.3.2.17). Catalysed by folylpolyglutamate synthase: Ecym_2404.

Modules complete in this genome
Ubiquinone biosynthesis, eukaryotes, 4-hydroxybenzoate + polyprenyl-PP => ubiquinone (M00128)
Adenine ribonucleotide biosynthesis, IMP => ADP,ATP (M00049)
De novo pyrimidine biosynthesis, glutamine (+ PRPP) => UMP (M00051)
Pyrimidine ribonucleotide biosynthesis, UMP => UDP/UTP,CDP/CTP (M00052)
C1-unit interconversion, eukaryotes (M00141)
Heme biosynthesis, animals and fungi, glycine => heme (M00868)
Lipoic acid biosynthesis, eukaryotes, octanoyl-ACP => dihydrolipoyl-H (M00882)
Lipoic acid biosynthesis, octanoyl-CoA => dihydrolipoyl-E2 (M00884)
Riboflavin biosynthesis, fungi, GTP => riboflavin/FMN/FAD (M00911)
NAD biosynthesis, tryptophan => quinolinate => NAD (M00912)
Pyridoxal phosphate biosynthesis, R5P + glyceraldehyde-3P + glutamine => pyridoxal-P (M00916)
Thiamine biosynthesis, pyridoxal-5P => TMP/thiamine/TPP (M00898)
